Pathway: Base excision repair - Klebsiella oxytoca CAV1374
KEGG pathway koc03410
Organism: Klebsiella oxytoca CAV1374 (Prokaryotes > Bacteria > Enterobacteria > Klebsiella)
Projected from a reference pathway through KEGG orthologs, so not all of it need apply to this organism.
Class: Genetic Information Processing > Replication and repair

[Genes]
* AB185_19855: endonuclease III [K10773; EC 3.2.2.-, 4.2.99.18]
* AB185_14400: uracil-DNA glycosylase [K03648; EC 3.2.2.27]
* AB185_11305: adenine glycosylase [K03575; EC 3.2.2.31]
* AB185_07940: formamidopyrimidine-DNA glycosylase [K10563; EC 3.2.2.23, 4.2.99.18]
* AB185_27585: endonuclease VIII [K05522; EC 3.2.2.-, 4.2.99.18]
* AB185_16705: 3-methyladenine DNA glycosylase [K01247; EC 3.2.2.21]
* AB185_08350: 3-methyladenine DNA glycosylase [K01246; EC 3.2.2.20]
* AB185_10640: formamidopyrimidine-DNA glycosylase [K03649; EC 3.2.2.28]
* AB185_24065: hypothetical protein [K01142; EC 3.1.11.2]
* AB185_16200: endonuclease IV [K01151; EC 3.1.21.2]
* AB185_06965: DNA polymerase I [K02335; EC 2.7.7.7]
* AB185_11745: ssDNA exonuclease RecJ [K07462; EC 3.1.-.-]
* ligA (AB185_15270): NAD-dependent DNA ligase LigA [K01972; EC 6.5.1.2]
* ligB (AB185_07880): NAD-dependent DNA ligase LigB [K01972; EC 6.5.1.2]
